N-Glycan biosynthesis in Bradyrhizobium japonicum (strain USDA 110)
Subsystem of Path2Models BMID000000140454, a genome-scale metabolic model of Bradyrhizobium japonicum (strain USDA 110). It holds 1 reaction and 2 genes.
The model assigns no subsystems; reactions are grouped by the KEGG pathway of their KEGG reaction, so a group may be only a fragment of its pathway. Arrows are two-way because the pipeline did not curate directions.

1. GDPmannose:dolichyl-phosphate O-beta-D-mannosyltransferase, EC 2.4.1.83
   H(+) + GDP-alpha-D-mannose + Dolichyl phosphate ⇌ Dolichyl phosphate D-mannose + GDP(2-)  (intracellular)
   Genes: bll3112 or bll5639

Genes: bll3112, bll5639